Model Exported from COBRA Toolbox (hongzhonglu/yeast_GEM_multi_omics_analysis): genome-scale metabolic model of Saccharomyces cerevisiae S288C
File BY4741_Stressed_1784042160_C50_BY4.xml in the GitHub repository hongzhonglu/yeast_GEM_multi_omics_analysis.

The model has 2477 reactions, 2290 metabolites and 737 genes. Metabolites by compartment: cytoplasm 2290.

Subsystems (reactions, genes):
- Exchange reaction: 273, 0
- Transport [c, e]: 193, 86
- SLIME reaction: 188, 0
- Glycerophospholipid metabolism: 115, 23
- Glycerolipid metabolism: 113, 25
- Transport [c, m]: 105, 24
- Transport [erm, lp]: 78, 0
- Transport [c, erm]: 72, 3
- Purine metabolism: 69, 41
- Sphingolipid metabolism: 66, 4
- Pyrimidine metabolism: 52, 27
- Transport [ce, erm]: 52, 1
- Transport [c, n]: 49, 0
- Transport [er, g]: 40, 0
- Transport [erm, vm]: 40, 0
- Transport [c, v]: 35, 12
- Transport [c, lp]: 34, 0
- Transport [erm, gm]: 32, 2
- Transport [c, p]: 31, 4
- Transport [erm, mm]: 30, 0
- Glycolysis / gluconeogenesis: 29, 39
- Terpenoid backbone biosynthesis: 29, 11
- Transport [c, ce]: 29, 2
- Fatty acid ester pathway: 29, 21
- Steroid biosynthesis: 27, 14
- Biosynthesis of unsaturated fatty acids: 27, 8
- Transport [c, er]: 26, 2
- Arginine and proline metabolism: 25, 15
- Fatty acid biosynthesis: 23, 10
- tRNA metabolism: 22, 25
- Glycine, serine and threonine metabolism: 22, 20
- Cysteine and methionine metabolism: 20, 22
- Valine, leucine and isoleucine metabolism: 20, 10
- Phenylalanine, tyrosine and tryptophan biosynthesis: 20, 14
- Inositol phosphate metabolism: 19, 6
- Pentose phosphate pathway: 15, 20
- Fatty acid degradation: 14, 4
- Nicotinate and nicotinamide metabolism: 14, 16
- Transport [c, mm]: 14, 0
- Tryptophan metabolism: 13, 12
- Transport [c, g]: 13, 2
- Transport [c, vm]: 13, 0
- Sulfur metabolism: 12, 11
- Porphyrin and chlorophyll metabolism: 12, 15
- Pyruvate metabolism: 12, 15
- Citrate cycle (TCA cycle): 12, 21
- Glutathione metabolism: 12, 20
- Histidine metabolism: 11, 8
- Alanine, aspartate and glutamate metabolism: 11, 12
- Oxidative phosphorylation: 11, 54
- Dipeptidases: 11, 1
- Riboflavin metabolism: 10, 8
- Pantothenate and coa biosynthesis: 10, 10
- Folate biosynthesis: 10, 9
- Starch and sucrose metabolism: 9, 18
- Lysine metabolism: 9, 13
- Complex alcohol metabolism: 9, 9
- Alternate carbon metabolism: 9, 2
- Growth: 9, 0
- Arginine biosynthesis: 8, 7
- Tyrosine metabolism: 8, 5
- N-glycan biosynthesis: 8, 17
- Thiamine metabolism: 8, 5
- Transport [erm, n]: 8, 0
- Transport [vm, gm]: 8, 0
- Transport [vm, ce]: 8, 0
- Glyoxylate and dicarboxylate metabolism: 7, 3
- Butanoate metabolism: 6, 5
- Amino sugar and nucleotide sugar metabolism: 6, 8
- Arachidonic acid metabolism: 6, 1
- Vitamin b6 metabolism: 6, 2
- Transport [c, gm]: 6, 0
- Pentose and glucuronate interconversions: 5, 1
- Fructose and mannose metabolism: 5, 5
- Galactose metabolism: 5, 2
- Transport [p, m]: 5, 0
- Phosphatidylinositol signaling system: 4, 1
- One carbon pool by folate: 4, 3
- Phenylalanine metabolism: 4, 6
- Beta-alanine metabolism: 4, 3
- Nitrogen metabolism: 4, 1
- Sphingoglycolipid metabolism: 4, 2
- Transport [erm, er]: 4, 0
- Transport [m, mm]: 4, 2
- Ubiquinone and other terpenoid-quinone biosynthesis: 3, 0
- Glycosylphosphatidylinositol (gpi)-anchor biosynthesis: 3, 3
- C5-branched dibasic acid metabolism: 3, 1
- Biotin metabolism: 2, 1
- Superoxide metabolism: 2, 2
- Lipoic acid metabolism: 2, 1
- Ascorbate and aldarate metabolism: 2, 1
- Taurine and hypotaurine metabolism: 2, 0
- Carnitine metabolism: 1, 2
- Propanoate metabolism: 1, 0
- DNA repair: 1, 1
- Insect hormone biosynthesis: 1, 1

Biomass reaction biomass pseudoreaction: 55.3 ATP + 55.3 H2O + lipid + protein + carbohydrate + RNA + DNA + cofactor + ion => 55.3 ADP + biomass + 55.3 H+ + 55.3 phosphate